One subsystem of AGORA2 Staphylococcus aureus subsp aureus M1015, a genome-scale metabolic model of Staphylococcus aureus subsp aureus M1015, version 2.01: 10 reactions and 9 genes.

1. 5aizc decarboxylase, EC 4.1.1.21
   5-amino-1-(5-phospho-D-ribosyl)imidazole-4-carboxylate + proton => 5-amino-1-(5-phospho-D-ribosyl)imidazole + Carbon dioxide  (cytosol)
   Genes: (SAVG_RS08025 and SAVG_RS08030) or SAVG_RS08030 or SAVG_RS08025

2. adenosine hydrolase, EC 3.2.2.8
   Adenosine + Water => Adenine + D-ribose  (cytosol)
   Genes: SAVG_RS17360

3. Purine-Nucleoside Phosphorylase (Deoxyadenosine), EC 2.4.2.1
   2-deoxyadenosine + hydrogenphosphate <=> 2-Deoxy-D-ribose 1-phosphate + Adenine  (cytosol)
   Genes: SAVG_RS13675 or SAVG_RS16875

4. Purine-Nucleoside Phosphorylase (Deoxyguanosine), EC 2.4.2.1, 2.4.2.4
   Deoxyguanosine + hydrogenphosphate <=> 2-Deoxy-D-ribose 1-phosphate + Guanine  (cytosol)
   Genes: SAVG_RS16875 or SAVG_RS13675

5. Purine-Nucleoside Phosphorylase (Deoxyinosine), EC 2.4.2.1, 2.4.2.4
   Deoxyinosine + hydrogenphosphate <=> 2-Deoxy-D-ribose 1-phosphate + Hypoxanthine  (cytosol)
   Genes: SAVG_RS13675 or SAVG_RS16875

6. Purine-Nucleoside Phosphorylase (Inosine), EC 2.4.2.1, 2.4.2.15
   Inosine + hydrogenphosphate <=> Hypoxanthine + alpha-D-Ribose 1-phosphate  (cytosol)
   Genes: SAVG_RS13675 or SAVG_RS16875

7. Purine-Nucleoside Phosphorylase (Guanosine), EC 2.4.2.1, 2.4.2.15
   Guanosine + hydrogenphosphate <=> Guanine + alpha-D-Ribose 1-phosphate  (cytosol)
   Genes: SAVG_RS16875 or SAVG_RS13675

8. 5-Nucleotidase (IMP), EC 3.1.3.5, 3.1.3.99
   Water + IMP => Inosine + hydrogenphosphate  (cytosol)
   Genes: SAVG_RS16600

9. xanthine phosphoribosyltransferase, EC 2.4.2.22, 2.4.2.8
   5-Phospho-alpha-D-ribose 1-diphosphate + Xanthine => Diphosphate + Xanthosine 5-phosphate  (cytosol)
   Genes: 585156.3.1967.peg

10. Xanthine phosphoribosyltransferase, reversible, EC 2.4.2.22, 2.4.2.8
   Diphosphate + Xanthosine 5-phosphate <=> 5-Phospho-alpha-D-ribose 1-diphosphate + Xanthine  (cytosol)
   Genes: SAVG_RS05545 or SAVG_RS18095

Genes: SAVG_RS08025, SAVG_RS08030, SAVG_RS17360, SAVG_RS16600, SAVG_RS13675, SAVG_RS16875, 585156.3.1967.peg, SAVG_RS05545, SAVG_RS18095

Subsystem: Purine catabolism